One subsystem of AGORA2 Enterococcus faecalis B1678, a genome-scale metabolic model of Enterococcus faecalis B1678, version 2.01: 17 reactions and 23 genes.

1. acetaldehyde dehydrogenase (acetylating), EC 1.2.1.10
   Acetaldehyde + CoA + NAD+ ⇌ Acetyl-CoA + H+ + NADH  (cytosol)
   Genes: Enterococcus_faecalis_B1678__.RAST.CDS.1488 or Enterococcus_faecalis_B1678__.RAST.CDS.2192
   MetaNetX MNXR353

2. Acetyl-CoA:carbon-dioxide ligase (ADP-forming), EC 6.4.1.2
   Acetyl-CoA + Carboxybiotin-carboxyl-carrier protein → Holocarboxylase (biotin covalent bound to Lys residue of apoC) + Malonyl-CoA  (cytosol)
   Genes: Enterococcus_faecalis_B1678__.RAST.CDS.3293 and Enterococcus_faecalis_B1678__.RAST.CDS.3294
   MetaNetX MNXR48676

3. Pyruvate-flavodoxin oxidoreductase (EC 1.2.7.-), EC 1.2.7.1
   Acetyl-CoA + CO2 + Reduced ferredoxin ⇌ CoA + Oxidized ferredoxin + H+ + Pyruvate  (cytosol)
   Genes: Enterococcus_faecalis_B1678__.RAST.CDS.3001 or Enterococcus_faecalis_B1678__.RAST.CDS.2707
   MetaNetX MNXR84837

4. pyruvate formate lyase, EC 2.3.1.54
   CoA + Pyruvate → Acetyl-CoA + Formate  (cytosol)
   Genes: Enterococcus_faecalis_B1678__.RAST.CDS.2181 or Enterococcus_faecalis_B1678__.RAST.CDS.2180
   MetaNetX MNXR4175

5. phosphotransacetylase, EC 2.3.1.8
   Acetyl-CoA + phosphate ⇌ Acetyl phosphate + CoA  (cytosol)
   Genes: Enterococcus_faecalis_B1678__.RAST.CDS.1537
   MetaNetX MNXR4502

6. acetate kinase, EC 2.7.2.1
   Acetate + ATP ⇌ Acetyl phosphate + ADP  (cytosol)
   Genes: Enterococcus_faecalis_B1678__.RAST.CDS.2535
   MetaNetX MNXR390

7. alcohol dehydrogenase (glycerol), EC 1.1.1.1
   D-Glyceraldehyde + H+ + NADH ⇌ Glycerol + NAD+  (cytosol)
   Genes: Enterococcus_faecalis_B1678__.RAST.CDS.2385 or Enterococcus_faecalis_B1678__.RAST.CDS.1488 or Enterococcus_faecalis_B1678__.RAST.CDS.2201
   MetaNetX MNXR68334

8. alcohol dehydrogenase (butanol), EC 1.1.1.-
   butanol + NAD+ ⇌ Butanal + H+ + NADH  (cytosol)
   Genes: Enterococcus_faecalis_B1678__.RAST.CDS.187 and unknown gene
   MetaNetX MNXR15352

9. Dihydroxyacetone phosphotransferase, EC 2.7.1.121
   glycerone + Phosphoenolpyruvate → Dihydroxyacetone phosphate + Pyruvate  (cytosol)
   Genes: Enterococcus_faecalis_B1678__.RAST.CDS.1937 or Enterococcus_faecalis_B1678__.RAST.CDS.1937 or Enterococcus_faecalis_B1678__.RAST.CDS.1939 or Enterococcus_faecalis_B1678__.RAST.CDS.1938
   MetaNetX MNXR1539

10. Methylglyoxal Synthase, EC 4.2.3.3
   Dihydroxyacetone phosphate → methylglyoxal + phosphate  (cytosol)
   Genes: Enterococcus_faecalis_B1678__.RAST.CDS.1527
   Rhea 17940; KEGG R01016; MetaNetX MNXR101551

11. Lactoylglutathione Lyase, EC 4.4.1.5
   Reduced glutathione + methylglyoxal → (R)-S-lactoylglutathionate(1-)  (cytosol)
   Genes: Enterococcus_faecalis_B1678__.RAST.CDS.1723
   Rhea 19072; KEGG R02530; MetaNetX MNXR100355

12. Hydroxyacylglutathione Hydrolase, EC 3.1.2.6
   H2O + (R)-S-lactoylglutathionate(1-) → Reduced glutathione + H+ + D-lactate  (cytosol)
   Genes: Enterococcus_faecalis_B1678__.RAST.CDS.2913
   Rhea 25248; KEGG R01736; MetaNetX MNXR100353

13. Lactaldehyde Dehydrogenase, EC 1.2.1.22
   H2O + (S)-lactaldehyde + NAD+ → 2 H+ + L-lactate + NADH  (cytosol)
   Genes: Enterococcus_faecalis_B1678__.RAST.CDS.243
   Rhea 14280; KEGG R01446; MetaNetX MNXR101018

14. L-Lactate dehydrogenase, irreversible
   2 Ferricytochrome c + L-lactate → 2 Ferrocytochrome C + 2 H+ + Pyruvate  (cytosol)
   Genes: Enterococcus_faecalis_B1678__.RAST.CDS.244 or Enterococcus_faecalis_B1678__.RAST.CDS.1240

15. L-Lactate dehydrogenase (ubiquinone), EC 1.1.2.3
   L-lactate + Ubiquinone-8 → Pyruvate + Ubiquinol-8  (cytosol)
   Genes: Enterococcus_faecalis_B1678__.RAST.CDS.244 or Enterococcus_faecalis_B1678__.RAST.CDS.1240
   MetaNetX MNXR55668

16. L-Lactate dehydrogenase (menaquinone), EC 1.1.2.3
   L-lactate + Menaquinone 8 → Menaquinol 8 + Pyruvate  (cytosol)
   Genes: Enterococcus_faecalis_B1678__.RAST.CDS.1240 or Enterococcus_faecalis_B1678__.RAST.CDS.244
   MetaNetX MNXR69304

17. Malic Enzyme (NADP), EC 1.1.1.40
   L-malate + NADP+ → CO2 + NADPH + Pyruvate  (cytosol)
   Genes: Enterococcus_faecalis_B1678__.RAST.CDS.1787
   Rhea 18256; KEGG R00216; MetaNetX MNXR101443

Subsystem: Pyruvate metabolism